Polyprenyl Metabolism in an organism or community that the file does not name
Subsystem of SRR9220378.asm1 (Gibbons-Lab/2021_microbiome_course_data), a genome-scale metabolic model of an organism or community that the file does not name. It holds 8 reactions and 3 genes.
The model file names no subsystems; reactions are grouped by the subsystem or pathway that their identifiers have in BiGG, VMH, KEGG or MetaCyc, so a group may be only a fragment of its pathway.

reaction | equation | compartment | EC | gene rule | PMID
HMEDS | 2-C-methyl-D-erythritol 2,4-cyclodiphosphate + 2 Reduced ferredoxin -> 2 Oxidized ferredoxin + H2O + Hmbpp c | cytosol | - | k141_11_148 | -
HMEDR | 2 H+ + Hmbpp c + NADH -> H2O + Isopentenyl diphosphate + NAD+ | cytosol | - | k141_11_59 | -
DCPDPS | Farnesyl diphosphate + 7 Isopentenyl diphosphate -> (E,E,E,E,E,E,E,Z,Z) Decaprenyl diphosphate + 7 Diphosphate | cytosol | - | - | -
UDPDPS2 | (E,E,E,E,E,E,E,Z,Z) Decaprenyl diphosphate + Isopentenyl diphosphate + H+ -> Diphosphate + Undecaprenyl diphosphate | cytosol | - | k141_11_145 | -
Decaprenyl synthase | Farnesyl diphosphate + 7 Isopentenyl diphosphate -> All trans Decaprenyl diphosphate + 7 Diphosphate | cytosol | 2.5.1.91 | k141_11_145 | -
Undecaprenyl-diphosphate synthase | All trans Decaprenyl diphosphate + Isopentenyl diphosphate + H+ -> Diphosphate + Undecaprenyl diphosphate | cytosol | - | k141_11_145 | -
IPDPUDCT | Geranylgeranyl diphosphate + 7 Isopentenyl diphosphate + H+ -> 7 Diphosphate + Undecaprenyl diphosphate | cytosol | - | k141_11_145 | -
2C-methyl-D-erythritol 2,4 cyclodiphosphate dehydratase | 2-C-methyl-D-erythritol 2,4-cyclodiphosphate + H+ -> 1-hydroxy-2-methyl-2-(E)-butenyl 4-diphosphate + H2O | cytosol | - | k141_11_148 | -

Genes: k141_11_145, k141_11_59, k141_11_148